Pathway: Metabolic pathways - Mycobacterium intracellulare ATCC 13950 (part 8 of 9)
KEGG pathway mia01100
Organism: Mycobacterium intracellulare ATCC 13950 (Prokaryotes > Bacteria > Actinomycetota > Mycobacterium)
Projected from a reference pathway through KEGG orthologs, so not all of it need apply to this organism.

Further reactions:
Sucrose <=> D-Glucose + D-Fructose. Sucrose + H2O <=> D-Fructose + D-Glucose (R00801, EC 3.2.1.20). Catalysed by alpha-glucosidase: OCU_17800.
alpha,alpha-Trehalose <=> D-Glucose. alpha,alpha-Trehalose + H2O <=> 2 D-Glucose (R00010, EC 3.2.1.28). Catalysed by alpha,alpha-trehalase: OCU_18580.
UDP-glucose <=> alpha,alpha'-Trehalose 6-phosphate. UDP-glucose + alpha-D-Glucose 6-phosphate <=> UDP + alpha,alpha'-Trehalose 6-phosphate (R02737, EC 2.4.1.15). Catalysed by trehalose 6-phosphate synthase: OCU_05800.
alpha,alpha'-Trehalose 6-phosphate <=> alpha,alpha-Trehalose. alpha,alpha'-Trehalose 6-phosphate + H2O <=> alpha,alpha-Trehalose + Orthophosphate (R02778, EC 3.1.3.12). Catalysed by trehalose 6-phosphate phosphatase: OCU_41940.
Cellobiose <=> D-Glucose. Cellobiose + H2O <=> 2 D-Glucose (R00306, EC 3.2.1.21). Catalysed by beta-glucosidase: OCU_49060.
Cellulose <=> Cellodextrin. Cellulose + H2O <=> Cellulose + Cellodextrin (R11307, EC 3.2.1.4). Catalysed by endoglucanase: OCU_02890.
Cellodextrin <=> Cellobiose. Cellodextrin + (n-2) H2O <=> (n-2) D-Glucose + Cellobiose (R02887, EC 3.2.1.21). Catalysed by beta-glucosidase: OCU_49060.
Cellodextrin <=> Cellobiose (R11308, EC 3.2.1.4). Catalysed by endoglucanase: OCU_02890.
beta-D-Glucoside <=> D-Glucose. beta-D-Glucoside + H2O <=> D-Glucose + ROH (R03527, EC 3.2.1.21). Catalysed by beta-glucosidase: OCU_49060.
D-Glucuronolactone <=> D-Glucarate. D-Glucuronolactone + NAD+ + 2 H2O <=> D-Glucarate + NADH + H+ (R02957, EC 1.2.1.3). Catalysed by aldehyde dehydrogenase (NAD+): OCU_06090, OCU_08010, OCU_08200, OCU_11780, OCU_12460, OCU_13130, OCU_13910, OCU_14740, OCU_17300, OCU_19220, OCU_33900, OCU_48610, OCU_49670, OCU_50240.
O-Succinyl-L-homoserine <=> 2-Oxobutanoate. O-Succinyl-L-homoserine + H2O <=> 2-Oxobutanoate + Succinate + Ammonia (R00999, EC 2.5.1.48). Catalysed by cystathionine gamma-synthase: OCU_11070.
O-Succinyl-L-homoserine <=> L-Homocysteine. O-Succinyl-L-homoserine + Hydrogen sulfide <=> L-Homocysteine + Succinate (R01288, EC 2.5.1.48, 2.5.1.-). Catalysed by cystathionine gamma-synthase: OCU_11070; O-succinylhomoserine sulfhydrylase: OCU_46570.
Adenosyl cobyrinate hexaamide <=> Adenosyl cobinamide. Adenosyl cobyrinate hexaamide + (R)-1-Aminopropan-2-ol <=> Adenosyl cobinamide + H2O (R05226, EC 3.5.1.90). Catalysed by adenosylcobinamide hydrolase: OCU_22060.
Indole-3-acetaldehyde <=> Indole-3-acetate. Indole-3-acetaldehyde + NAD+ + H2O <=> Indole-3-acetate + NADH + H+ (R02678, EC 1.2.1.3). Catalysed by aldehyde dehydrogenase (NAD+): OCU_06090, OCU_08010, OCU_08200, OCU_11780, OCU_12460, OCU_13130, OCU_13910, OCU_14740, OCU_17300, OCU_19220, OCU_33900, OCU_48610, OCU_49670, OCU_50240.
(Indol-3-yl)acetamide <=> Indole-3-acetate. (Indol-3-yl)acetamide + H2O <=> Indole-3-acetate + Ammonia (R03096, EC 3.5.1.4). Catalysed by amidase: OCU_05890, OCU_15590, OCU_20260, OCU_35820.
3-Indoleacetonitrile <=> Indole-3-acetate. 3-Indoleacetonitrile + 2 H2O <=> Indole-3-acetate + Ammonia (R03093, EC 3.5.5.1). Catalysed by nitrilase: OCU_40410.
3,4-Dihydroxyphenylacetaldehyde <=> 3,4-Dihydroxyphenylacetate. 3,4-Dihydroxyphenylacetaldehyde + NAD+ + H2O <=> 3,4-Dihydroxyphenylacetate + NADH + H+ (R03300, EC 1.2.1.39). Catalysed by phenylacetaldehyde dehydrogenase: OCU_20860, OCU_25790.
3-Hydroxyanthranilate <=> Cinnavalininate. 2 3-Hydroxyanthranilate + 4 Oxygen <=> Cinnavalininate + 2 Superoxide + 2 Hydrogen peroxide + 2 H+ (R02670, EC 1.11.1.21, 1.11.1.6). Catalysed by catalase: OCU_33500, OCU_39110; catalase-peroxidase: OCU_25660.
Nicotinate D-ribonucleotide <=> Nicotinate. Nicotinate D-ribonucleotide + Diphosphate + ADP + Orthophosphate <=> Nicotinate + 5-Phospho-alpha-D-ribose 1-diphosphate + ATP + H2O + H+ (R01724, EC 6.3.4.21). Catalysed by nicotinate phosphoribosyltransferase: OCU_16340.
Nicotinate <=> Nicotinamide. Nicotinamide + H2O <=> Nicotinate + Ammonia (R01268, EC 3.5.1.19). Catalysed by nicotinamidase/pyrazinamidase: OCU_24600.
Nicotinate D-ribonucleotide <=> Deamino-NAD+. Deamino-NAD+ + H2O <=> AMP + Nicotinate D-ribonucleotide (R03004, EC 3.6.1.22, 3.6.1.9). Catalysed by NAD+ diphosphatase: OCU_39960; nucleoside triphosphate diphosphatase: OCU_10510.
Nicotinate D-ribonucleoside <=> Nicotinate. Nicotinate D-ribonucleoside + Orthophosphate <=> Nicotinate + alpha-D-Ribose 1-phosphate + H+ (R02295, EC 2.4.2.1). Catalysed by purine-nucleoside phosphorylase: OCU_41420.
NAD+ <=> NADP+. ATP + NAD+ <=> ADP + NADP+ (R00104, EC 2.7.1.23). Catalysed by NAD+ kinase: OCU_29100.
NAD+ <=> NADP+. NADPH + NAD+ <=> NADP+ + NADH (R00112, EC 1.6.1.1). Catalysed by NAD(P) transhydrogenase: OCU_34390.
NAD+ <=> Nicotinamide. NAD+ + Histone N6-acetyl-L-lysine + H2O <=> Nicotinamide + Histone-L-lysine + O-Acetyl-ADP-ribose + H+ (R10633, EC 2.3.1.286). Catalysed by NAD-dependent protein deacetylase/lipoamidase: OCU_11950.
NAD+ <=> Nicotinamide. NAD+ + Protein N6-acetyl-L-lysine + H2O <=> Nicotinamide + Protein lysine + O-Acetyl-ADP-ribose + H+ (R10634, EC 2.3.1.286). Catalysed by NAD-dependent protein deacetylase/lipoamidase: OCU_11950.
NAD+ <=> NADP+. NADPH + NAD+ + H+ <=> NADP+ + NADH + H+ (R13176, EC 7.1.1.1). Catalysed by proton-translocating NAD(P)+ transhydrogenase subunit alpha: OCU_49610, OCU_49620; proton-translocating NAD(P)+ transhydrogenase subunit beta: OCU_49600.
dGDP <=> dGTP. dGTP + Pyruvate <=> dGDP + Phosphoenolpyruvate (R01858, EC 2.7.1.40). Catalysed by pyruvate kinase: OCU_30030.
dGDP <=> dGMP. ATP + dGMP <=> ADP + dGDP (R02090, EC 2.7.4.8). Catalysed by guanylate kinase: OCU_32220.
dCDP <=> dCMP. ATP + dCMP <=> ADP + dCDP (R01665, EC 2.7.4.25). Catalysed by CMP/dCMP kinase: OCU_28980.
Links Enzyme N6-(lipoyl)lysine + 4-Methyl-2-oxopentanoate and [Dihydrolipoyllysine-residue (2-methylpropanoyl)transferase] S-(3-methylbutanoyl)dihydrolipoyllysine. 4-Methyl-2-oxopentanoate + Enzyme N6-(lipoyl)lysine <=> [Dihydrolipoyllysine-residue (2-methylpropanoyl)transferase] S-(3-methylbutanoyl)dihydrolipoyllysine + CO2 (R01702, EC 1.2.4.4). Catalysed by 2-oxoisovalerate dehydrogenase E1 component subunit alpha: OCU_17630; 2-oxoisovalerate dehydrogenase E1 component subunit beta: OCU_17640.
L-Alanine <=> Pyruvate. L-Alanine + NAD+ + H2O <=> Pyruvate + Ammonia + NADH + H+ (R00396, EC 1.4.1.1). Catalysed by alanine dehydrogenase: OCU_35040.
L-Alanine <=> D-Alanine (R00401, EC 5.1.1.1). Catalysed by alanine racemase: OCU_42370.
Formate <=> CO2. Formate + NAD+ <=> H+ + CO2 + NADH (R00519, EC 1.17.1.9). Catalysed by formate dehydrogenase: OCU_48350.
Formyl-CoA <=> Oxalyl-CoA. Oxalyl-CoA <=> Formyl-CoA + CO2 (R01908, EC 4.1.1.8). Catalysed by oxalyl-CoA decarboxylase: OCU_50140.
L-Citrulline <=> L-Arginine. L-Arginine + H2O <=> L-Citrulline + Ammonia (R00552, EC 3.5.3.6). Catalysed by arginine deiminase: OCU_09980.
4-Guanidinobutanamide <=> 4-Guanidinobutanoate. 4-Guanidinobutanamide + H2O <=> 4-Guanidinobutanoate + Ammonia (R03180, EC 3.5.1.4). Catalysed by amidase: OCU_05890, OCU_15590, OCU_20260, OCU_35820.
D-Arginine <=> 5-Guanidino-2-oxopentanoate. D-Arginine + H2O + Oxygen <=> 5-Guanidino-2-oxopentanoate + Ammonia + Hydrogen peroxide (R02923, EC 1.4.3.3). Catalysed by D-amino-acid oxidase: OCU_26140.
Indole <=> L-Tryptophan. L-Serine + Indole <=> L-Tryptophan + H2O (R00674, EC 4.2.1.20). Catalysed by tryptophan synthase alpha chain: OCU_30060; tryptophan synthase beta chain: OCU_30070.
Pyridoxal phosphate <=> Pyridoxamine phosphate. Pyridoxamine phosphate + H2O + Oxygen <=> Pyridoxal phosphate + Ammonia + Hydrogen peroxide (R00277, EC 1.4.3.5). Catalysed by pyridoxamine 5'-phosphate oxidase: OCU_08930.
D-Gluconic acid <=> 6-Phospho-D-gluconate. ATP + D-Gluconic acid <=> ADP + 6-Phospho-D-gluconate (R01737, EC 2.7.1.12). Catalysed by gluconokinase: OCU_24530.
O-Phospho-L-serine <=> L-Cysteine. O-Phospho-L-serine + Hydrogen sulfide <=> L-Cysteine + Orthophosphate (R07274, EC 2.5.1.47). Catalysed by cysteine synthase: OCU_03950, OCU_20440.
Tryptamine <=> Indole-3-acetaldehyde. Tryptamine + H2O + Oxygen <=> Indole-3-acetaldehyde + Ammonia + Hydrogen peroxide (R02173, EC 1.4.3.4). Catalysed by monoamine oxidase: OCU_11590, OCU_39050.
Androstenedione <=> Androsta-1,4-diene-3,17-dione. Androstenedione + Acceptor <=> Androsta-1,4-diene-3,17-dione + Reduced acceptor (R09884, EC 1.3.99.4). Catalysed by 3-oxosteroid 1-dehydrogenase: OCU_05380, OCU_07370, OCU_27720, OCU_28630, OCU_41040.
Androsta-1,4-diene-3,17-dione <=> 9alpha-Hydroxyandrosta-1,4-diene-3,17-dione. Androsta-1,4-diene-3,17-dione + 2 Reduced ferredoxin + 2 H+ + Oxygen <=> 9alpha-Hydroxyandrosta-1,4-diene-3,17-dione + 2 Oxidized ferredoxin + H2O (R09860, EC 1.14.15.30). Catalysed by 3-ketosteroid 9alpha-monooxygenase subunit A: OCU_05470, OCU_28620, OCU_34960; 3-ketosteroid 9alpha-monooxygenase subunit B: OCU_05020, OCU_37970.
3-Hydroxy-9,10-secoandrosta-1,3,5(10)-triene-9,17-dione <=> 3,4-Dihydroxy-9,10-secoandrosta-1,3,5(10)-triene-9,17-dione. 3-Hydroxy-9,10-secoandrosta-1,3,5(10)-triene-9,17-dione + Reduced FMN + Oxygen <=> 3,4-Dihydroxy-9,10-secoandrosta-1,3,5(10)-triene-9,17-dione + FMN + H2O (R09819, EC 1.14.14.12). Catalysed by 3-hydroxy-9,10-secoandrosta-1,3,5(10)-triene-9,17-dione monooxygenase: OCU_05040, OCU_21690, OCU_28430; 3-hydroxy-9,10-secoandrosta-1,3,5(10)-triene-9,17-dione monooxygenase reductase component: OCU_05070.
3,4-Dihydroxy-9,10-secoandrosta-1,3,5(10)-triene-9,17-dione <=> 3-Hydroxy-5,9,17-trioxo-4,5:9,10-disecoandrosta-1(10),2-dien-4-oate. 3,4-Dihydroxy-9,10-secoandrosta-1,3,5(10)-triene-9,17-dione + Oxygen <=> 3-Hydroxy-5,9,17-trioxo-4,5:9,10-disecoandrosta-1(10),2-dien-4-oate (R04597, EC 1.13.11.25). Catalysed by 3,4-dihydroxy-9,10-secoandrosta-1,3,5(10)-triene-9,17-dione 4,5-dioxygenase: OCU_05060, OCU_28440.
3-Hydroxy-5,9,17-trioxo-4,5:9,10-disecoandrosta-1(10),2-dien-4-oate <=> 3-[(3aS,4S,7aS)-7a-Methyl-1,5-dioxo-octahydro-1H-inden-4-yl]propanoate. 3-Hydroxy-5,9,17-trioxo-4,5:9,10-disecoandrosta-1(10),2-dien-4-oate + H2O <=> 3-[(3aS,4S,7aS)-7a-Methyl-1,5-dioxo-octahydro-1H-inden-4-yl]propanoate + (2Z,4Z)-2-Hydroxyhexa-2,4-dienoate (R09883, EC 3.7.1.17). Catalysed by 4,5:9,10-diseco-3-hydroxy-5,9,17-trioxoandrosta-1(10),2-diene-4-oate hydrolase: OCU_05050.
3-[(3aS,4S,7aS)-7a-Methyl-1,5-dioxo-octahydro-1H-inden-4-yl]propanoate <=> 3-[(3aS,4S,7aS)-7a-Methyl-1,5-dioxo-octahydro-1H-inden-4-yl]propanoyl-CoA. ATP + 3-[(3aS,4S,7aS)-7a-Methyl-1,5-dioxo-octahydro-1H-inden-4-yl]propanoate + CoA <=> AMP + Diphosphate + 3-[(3aS,4S,7aS)-7a-Methyl-1,5-dioxo-octahydro-1H-inden-4-yl]propanoyl-CoA (R10769, EC 6.2.1.41). Catalysed by HIP---CoA ligase: OCU_05130, OCU_08440.
Thymine <=> Thymidine. Thymidine + Orthophosphate <=> Thymine + 2-Deoxy-D-ribose 1-phosphate (R01570, EC 2.4.2.4). Catalysed by thymidine phosphorylase: OCU_41520.
dTTP <=> dTMP. dTTP + H2O <=> dTMP + Diphosphate (R11323, EC 3.6.1.9, 3.6.1.-). Catalysed by nucleoside triphosphate diphosphatase: OCU_10510; nucleoside triphosphate pyrophosphatase: OCU_41100.
7,8-Diaminononanoate <=> 8-Amino-7-(carboxyamino)nonanoate. 7,8-Diaminononanoate + CO2 <=> 8-Amino-7-(carboxyamino)nonanoate (R12933, EC 6.3.3.3). Catalysed by dethiobiotin synthetase: OCU_30380.
Pimeloyl-CoA <=> 6-Carboxyhex-2-enoyl-CoA. Pimeloyl-CoA + NAD+ <=> 6-Carboxyhex-2-enoyl-CoA + NADH + H+ (R05311, EC 1.3.1.62). Catalysed by pimeloyl-CoA dehydrogenase large subunit: OCU_18410; pimeloyl-CoA dehydrogenase small subunit: OCU_18400.
3-Hydroxypimeloyl-CoA <=> 3-Oxopimeloyl-CoA. 3-Hydroxypimeloyl-CoA + NAD+ <=> 3-Oxopimeloyl-CoA + NADH + H+ (R05305, EC 1.1.1.35). Catalysed by 3-hydroxyacyl-CoA dehydrogenase / enoyl-CoA hydratase / 3-hydroxybutyryl-CoA epimerase: OCU_08540.
3-Oxopimeloyl-CoA <=> Glutaryl-CoA. 3-Oxopimeloyl-CoA + CoA <=> Glutaryl-CoA + Acetyl-CoA (R05586, EC 2.3.1.16). Catalysed by acetyl-CoA acyltransferase: OCU_07250, OCU_07750, OCU_11800, OCU_21080, OCU_35140, OCU_40400.
Biotin <=> Biotinyl-5'-AMP. ATP + Biotin <=> Diphosphate + Biotinyl-5'-AMP (R01074, EC 6.3.4.15). Catalysed by BirA family transcriptional regulator, biotin operon repressor / biotin---[acetyl-CoA-carboxylase] ligase: OCU_41030.
Biotinyl-5'-AMP <=> Holo-[carboxylase]. Biotinyl-5'-AMP + Apo-[carboxylase] <=> AMP + Holo-[carboxylase] (R05145, EC 6.3.4.15). Catalysed by BirA family transcriptional regulator, biotin operon repressor / biotin---[acetyl-CoA-carboxylase] ligase: OCU_41030.
HCO3- <=> CO2. HCO3- + H+ <=> CO2 + H2O (R10092, EC 4.2.1.1). Catalysed by carbonic anhydrase: OCU_04770, OCU_15770.
ADP-glucose <=> alpha-Maltose 1-phosphate. ADP-glucose + D-Glucose 1-phosphate <=> ADP + alpha-Maltose 1-phosphate (R11530, EC 2.4.1.342). Catalysed by alpha-maltose-1-phosphate synthase: OCU_12620.
alpha-Maltose 1-phosphate <=> Amylose. alpha-Maltose 1-phosphate + Amylose(n) <=> Orthophosphate + Amylose(n+2) (R09994, EC 2.4.99.16). Catalysed by starch synthase (maltosyl-transferring): OCU_16300.
Starch <=> Dextrin. Starch <=> Dextrin + Maltose (R02112, EC 3.2.1.1, 3.2.1.133). Catalysed by cyclomaltodextrinase / maltogenic alpha-amylase / neopullulanase: OCU_26570; maltose alpha-D-glucosyltransferase / alpha-amylase: OCU_50090.
Cyclomaltodextrin <=> Maltodextrin. Cyclomaltodextrin + H2O <=> Maltodextrin (R03122, EC 3.2.1.54). Catalysed by cyclomaltodextrinase / maltogenic alpha-amylase / neopullulanase: OCU_26570.
Maltodextrin <=> Maltose. Maltodextrin + H2O <=> Maltose (R11262, EC 3.2.1.1, 3.2.1.133). Catalysed by cyclomaltodextrinase / maltogenic alpha-amylase / neopullulanase: OCU_26570; maltose alpha-D-glucosyltransferase / alpha-amylase: OCU_50090.
Maltose <=> D-Glucose. Maltose + H2O <=> 2 D-Glucose (R00028, EC 3.2.1.20). Catalysed by alpha-glucosidase: OCU_17800.
Maltose <=> alpha,alpha-Trehalose (R01557, EC 5.4.99.16). Catalysed by maltose alpha-D-glucosyltransferase / alpha-amylase: OCU_50090.
Maltose <=> D-Glucose. Amylose + n D-Glucose <=> n Maltose (R05196, EC 2.4.1.25). Catalysed by 4-alpha-glucanotransferase: OCU_27530.
Maltose <=> alpha-Maltose 1-phosphate. ATP + Maltose <=> ADP + alpha-Maltose 1-phosphate (R09945, EC 2.7.1.175). Catalysed by maltokinase: OCU_50080.
4a-Hydroxytetrahydrobiopterin <=> Dihydrobiopterin. 4a-Hydroxytetrahydrobiopterin <=> Dihydrobiopterin + H2O (R04734, EC 4.2.1.96). Catalysed by 4a-hydroxytetrahydrobiopterin dehydratase: OCU_12060.
Tetrahydrobiopterin <=> 7,8-Dihydrobiopterin. Tetrahydrobiopterin + NADP+ <=> 7,8-Dihydrobiopterin + NADPH + H+ (R11765, EC 1.5.1.3). Catalysed by dihydrofolate reductase: OCU_34810.
Naringenin <=> Naringenin 7-O-beta-D-glucoside. Naringenin 7-O-beta-D-glucoside + H2O <=> Naringenin + beta-D-Glucose (R13081, EC 3.2.1.21). Catalysed by beta-glucosidase: OCU_49060.
Tyramine <=> 4-Hydroxyphenylacetaldehyde. Tyramine + H2O + Oxygen <=> 4-Hydroxyphenylacetaldehyde + Ammonia + Hydrogen peroxide (R02382, EC 1.4.3.4). Catalysed by monoamine oxidase: OCU_11590, OCU_39050.
Trehalose dimycolate <=> Mycolic acid. Trehalose dimycolate + H2O <=> Mycolic acid + Trehalose monomycolate (R13279). Catalysed by trehalose dimycolate hydrolase: OCU_41410; trehalose dimycolate hydrolase: OCU_42600.
(S)-4-Hydroxymandelonitrile <=> Dhurrin. Dhurrin + H2O <=> (S)-4-Hydroxymandelonitrile + beta-D-Glucose (R10035, EC 3.2.1.21). Catalysed by beta-glucosidase: OCU_49060.
Galactosylceramide <=> Sulfatide. Sulfatide + H2O <=> Galactosylceramide + Sulfate (R04856, EC 3.1.6.1). Catalysed by arylsulfatase: OCU_28080.
Reduced FMN <=> Dimethylbenzimidazole. Reduced FMN + Oxygen <=> Dimethylbenzimidazole + D-Erythrose 4-phosphate + H2O (R09083, EC 1.13.11.79). Catalysed by 5,6-dimethylbenzimidazole synthase: OCU_47580.
Reduced FMN <=> Prenylated FMNH2. Dimethylallyl phosphate + Reduced FMN <=> Prenylated FMNH2 + Orthophosphate (R11225, EC 2.5.1.129). Catalysed by flavin prenyltransferase: OCU_39720.
2-Hydroxyhepta-2,4-dienedioate <=> 2,4-Dihydroxyhept-2-enedioate. 2-Hydroxyhepta-2,4-dienedioate + H2O <=> 2,4-Dihydroxyhept-2-enedioate (R06897, EC 4.2.1.-). Catalysed by 2-oxo-hept-3-ene-1,7-dioate hydratase: OCU_14460.
2-Oxohept-3-enedioate <=> 2,4-Dihydroxyhept-2-enedioate. 2-Oxohept-3-enedioate + H2O <=> 2,4-Dihydroxyhept-2-enedioate (R04132, EC 4.2.1.-). Catalysed by 2-oxo-hept-3-ene-1,7-dioate hydratase: OCU_14460.
S-(Hydroxymethyl)glutathione <=> S-Formylglutathione. S-(Hydroxymethyl)glutathione + NAD+ <=> S-Formylglutathione + NADH + H+ (R06983, EC 1.1.1.284). Catalysed by S-(hydroxymethyl)glutathione dehydrogenase / alcohol dehydrogenase: OCU_06020, OCU_21070.
Molybdoenzyme molybdenum cofactor <=> Guanylyl molybdenum cofactor. Molybdoenzyme molybdenum cofactor + GTP <=> Guanylyl molybdenum cofactor + Diphosphate (R11581, EC 2.7.7.77). Catalysed by molybdenum cofactor guanylyltransferase: OCU_18000.
Ureidoacrylate <=> Aminoacrylate. Ureidoacrylate + H2O <=> Aminoacrylate + Carbamate (R09980, EC 3.5.1.110). Catalysed by ureidoacrylate peracid hydrolase: OCU_03290.
Dopamine <=> 3,4-Dihydroxyphenylacetaldehyde. Dopamine + H2O + Oxygen <=> 3,4-Dihydroxyphenylacetaldehyde + Ammonia + Hydrogen peroxide (R04300, EC 1.4.3.4). Catalysed by monoamine oxidase: OCU_11590, OCU_39050.
Dopamine <=> 3-Methoxytyramine. S-Adenosyl-L-methionine + Dopamine <=> S-Adenosyl-L-homocysteine + 3-Methoxytyramine (R04301, EC 2.1.1.6). Catalysed by catechol O-methyltransferase: OCU_29030.
3-Methoxytyramine <=> 3-Methoxy-4-hydroxyphenylacetaldehyde. 3-Methoxytyramine + H2O + Oxygen <=> 3-Methoxy-4-hydroxyphenylacetaldehyde + Hydrogen peroxide + Ammonia (R04890, EC 1.4.3.4). Catalysed by monoamine oxidase: OCU_11590, OCU_39050.
Homovanillate <=> 3,4-Dihydroxyphenylacetate. S-Adenosyl-L-methionine + 3,4-Dihydroxyphenylacetate <=> S-Adenosyl-L-homocysteine + Homovanillate (R03304, EC 2.1.1.6). Catalysed by catechol O-methyltransferase: OCU_29030.
5-Oxoproline <=> L-Glutamate. ATP + 5-Oxoproline + 2 H2O <=> ADP + Orthophosphate + L-Glutamate (R00251, EC 3.5.2.9). Catalysed by 5-oxoprolinase (ATP-hydrolysing) subunit A: OCU_04910.
Propanoate <=> Propanoyl-CoA. ATP + Propanoate + CoA <=> AMP + Diphosphate + Propanoyl-CoA (R00925, EC 6.2.1.1). Catalysed by acetyl-CoA synthetase: OCU_04130.
Propanoate <=> Propanoyl phosphate. ATP + Propanoate <=> ADP + Propanoyl phosphate (R01353, EC 2.7.2.1). Catalysed by acetate kinase: OCU_46410.
D-Tagatose 6-phosphate <=> D-Tagatose 1,6-bisphosphate. D-Tagatose 6-phosphate + ATP <=> D-Tagatose 1,6-bisphosphate + ADP (R03236, EC 2.7.1.11). Catalysed by ATP-dependent phosphofructokinase / diphosphate-dependent phosphofructokinase: OCU_36810.
myo-Inositol 4-phosphate <=> myo-Inositol. myo-Inositol 4-phosphate + H2O <=> myo-Inositol + Orthophosphate (R01186, EC 3.1.3.25). Catalysed by myo-inositol-1(or 4)-monophosphatase: OCU_30150, OCU_34250, OCU_43520.
4-Aminobutyraldehyde <=> 4-Aminobutanoate. 4-Aminobutyraldehyde + NADP+ + H2O <=> 4-Aminobutanoate + NADPH + H+ (R01986, EC 1.2.1.3). Catalysed by aldehyde dehydrogenase (NAD+): OCU_06090, OCU_08010, OCU_08200, OCU_11780, OCU_12460, OCU_13130, OCU_13910, OCU_14740, OCU_17300, OCU_19220, OCU_33900, OCU_48610, OCU_49670, OCU_50240.
4-Aminobutyraldehyde <=> 4-Aminobutanoate. 4-Aminobutyraldehyde + NAD+ + H2O <=> 4-Aminobutanoate + NADH + H+ (R02549, EC 1.2.1.3). Catalysed by aldehyde dehydrogenase (NAD+): OCU_06090, OCU_08010, OCU_08200, OCU_11780, OCU_12460, OCU_13130, OCU_13910, OCU_14740, OCU_17300, OCU_19220, OCU_33900, OCU_48610, OCU_49670, OCU_50240.
L-Noradrenaline <=> 3,4-Dihydroxymandelaldehyde. L-Noradrenaline + H2O + Oxygen <=> 3,4-Dihydroxymandelaldehyde + Ammonia + Hydrogen peroxide (R02532, EC 1.4.3.4). Catalysed by monoamine oxidase: OCU_11590, OCU_39050.
3,4-Dihydroxymandelaldehyde <=> L-Adrenaline. L-Adrenaline + H2O + Oxygen <=> 3,4-Dihydroxymandelaldehyde + Methylamine + Hydrogen peroxide (R02919, EC 1.4.3.4). Catalysed by monoamine oxidase: OCU_11590, OCU_39050.
L-Adrenaline <=> L-Metanephrine. S-Adenosyl-L-methionine + L-Adrenaline <=> S-Adenosyl-L-homocysteine + L-Metanephrine (R02920, EC 2.1.1.6). Catalysed by catechol O-methyltransferase: OCU_29030.
L-Metanephrine <=> 3-Methoxy-4-hydroxyphenylglycolaldehyde. L-Metanephrine + H2O + Oxygen <=> 3-Methoxy-4-hydroxyphenylglycolaldehyde + Hydrogen peroxide + Methylamine (R04894, EC 1.4.3.4). Catalysed by monoamine oxidase: OCU_11590, OCU_39050.
3,4-Dihydroxymandelaldehyde <=> 3,4-Dihydroxyphenylethyleneglycol. 3,4-Dihydroxyphenylethyleneglycol + NAD+ <=> 3,4-Dihydroxymandelaldehyde + NADH + H+ (R04880, EC 1.1.1.1). Catalysed by S-(hydroxymethyl)glutathione dehydrogenase / alcohol dehydrogenase: OCU_06020, OCU_21070; alcohol dehydrogenase, propanol-preferring: OCU_26730.
3,4-Dihydroxyphenylethyleneglycol <=> 3-Methoxy-4-hydroxyphenylethyleneglycol. S-Adenosyl-L-methionine + 3,4-Dihydroxyphenylethyleneglycol <=> S-Adenosyl-L-homocysteine + 3-Methoxy-4-hydroxyphenylethyleneglycol (R04881, EC 2.1.1.6). Catalysed by catechol O-methyltransferase: OCU_29030.
3,4-Dihydroxymandelate <=> 3-Methoxy-4-hydroxymandelate. S-Adenosyl-L-methionine + 3,4-Dihydroxymandelate <=> S-Adenosyl-L-homocysteine + 3-Methoxy-4-hydroxymandelate (R04887, EC 2.1.1.6). Catalysed by catechol O-methyltransferase: OCU_29030.
L-Noradrenaline <=> L-Normetanephrine. S-Adenosyl-L-methionine + L-Noradrenaline <=> S-Adenosyl-L-homocysteine + L-Normetanephrine (R02534, EC 2.1.1.6). Catalysed by catechol O-methyltransferase: OCU_29030.
L-Normetanephrine <=> 3-Methoxy-4-hydroxyphenylglycolaldehyde. L-Normetanephrine + H2O + Oxygen <=> 3-Methoxy-4-hydroxyphenylglycolaldehyde + Ammonia + Hydrogen peroxide (R04893, EC 1.4.3.4). Catalysed by monoamine oxidase: OCU_11590, OCU_39050.
Creatinine <=> N-Methylhydantoin. Creatinine + H2O <=> N-Methylhydantoin + Ammonia (R02922, EC 3.5.4.21). Catalysed by cytosine/creatinine deaminase: OCU_21930.
L-Glutamate 5-semialdehyde <=> L-Glutamate. L-Glutamate 5-semialdehyde + NAD+ + H2O <=> L-Glutamate + NADH + H+ (R00245, EC 1.2.1.88). Catalysed by 1-pyrroline-5-carboxylate dehydrogenase: OCU_12350.
3'-Phosphoadenylyl sulfate <=> Adenylyl sulfate. 3'-Phosphoadenylyl sulfate + H2O <=> Adenylyl sulfate + Orthophosphate (R00508, EC 3.1.3.7). Catalysed by 3'(2'), 5'-bisphosphate nucleotidase: OCU_21100, OCU_23510; bifunctional oligoribonuclease and PAP phosphatase NrnA: OCU_35250.
UDP-L-arabinose <=> UDP-L-arabinofuranose (R09009, EC 5.4.99.9). Catalysed by UDP-galactopyranose mutase: OCU_02180.
sn-Glycerol 3-phosphate <=> Glycerol. sn-Glycerol 3-phosphate + H2O <=> Glycerol + Orthophosphate (R00841, EC 3.1.3.21). Catalysed by glycerol-1-phosphatase: OCU_29130.
sn-Glycerol 3-phosphate <=> Glycerone phosphate. sn-Glycerol 3-phosphate + NAD+ <=> Glycerone phosphate + NADH + H+ (R00842, EC 1.1.1.94). Catalysed by glycerol-3-phosphate dehydrogenase (NAD(P)+): OCU_36550, OCU_44350.
sn-Glycerol 3-phosphate <=> Glycerone phosphate. sn-Glycerol 3-phosphate + NADP+ <=> Glycerone phosphate + NADPH + H+ (R00844, EC 1.1.1.94). Catalysed by glycerol-3-phosphate dehydrogenase (NAD(P)+): OCU_36550, OCU_44350.
sn-Glycerol 3-phosphate <=> Glycerol. ATP + Glycerol <=> ADP + sn-Glycerol 3-phosphate (R00847, EC 2.7.1.30). Catalysed by glycerol kinase: OCU_03660.
sn-Glycerol 3-phosphate <=> Glycerone phosphate. sn-Glycerol 3-phosphate + FAD <=> Glycerone phosphate + FADH2 (R00848, EC 1.1.5.3). Catalysed by glycerol-3-phosphate dehydrogenase: OCU_21920, OCU_41350.
Acylglycerone phosphate <=> O-Alkylglycerone phosphate. Acylglycerone phosphate + Long-chain alcohol <=> O-Alkylglycerone phosphate + Long-chain acid anion (R04311, EC 2.5.1.26). Catalysed by alkyldihydroxyacetonephosphate synthase: OCU_21900.
1,2-Diacyl-sn-glycerol <=> Phosphatidate. ATP + 1,2-Diacyl-sn-glycerol <=> ADP + Phosphatidate (R02240, EC 2.7.1.107). Catalysed by diacylglycerol kinase (ATP): OCU_21890.
N-Acetyl-D-glucosamine 6-phosphate <=> D-Glucosamine 6-phosphate. N-Acetyl-D-glucosamine 6-phosphate + H2O <=> D-Glucosamine 6-phosphate + Acetate (R02059, EC 3.5.1.25). Catalysed by N-acetylglucosamine-6-phosphate deacetylase: OCU_41650.
cis-4-Hydroxy-D-proline <=> 1-Pyrroline-4-hydroxy-2-carboxylate. cis-4-Hydroxy-D-proline + Oxygen <=> 1-Pyrroline-4-hydroxy-2-carboxylate + Hydrogen peroxide (R04221, EC 1.4.3.3). Catalysed by D-amino-acid oxidase: OCU_26140.
CDP-diacylglycerol <=> Phosphatidylglycerophosphate. CDP-diacylglycerol + sn-Glycerol 3-phosphate <=> CMP + Phosphatidylglycerophosphate (R01801, EC 2.7.8.5). Catalysed by CDP-diacylglycerol---glycerol-3-phosphate 3-phosphatidyltransferase: OCU_34700.
CDP-diacylglycerol + Phosphatidylglycerol <=> Cardiolipin. Phosphatidylglycerol + CDP-diacylglycerol <=> Cardiolipin + CMP (R02030, EC 2.7.8.41). Catalysed by cardiolipin synthase (CMP-forming): OCU_27120.
D-Glucose 6-phosphate <=> D-Glucose. ATP + D-Glucose <=> ADP + D-Glucose 6-phosphate (R00299, EC 2.7.1.2). Catalysed by glucokinase: OCU_43800.
D-Glucose 6-phosphate <=> D-Fructose 6-phosphate (R00771, EC 5.3.1.9). Catalysed by glucose-6-phosphate isomerase: OCU_09400.
D-Glucose 6-phosphate <=> 1D-myo-Inositol 3-phosphate (R07324, EC 5.5.1.4). Catalysed by myo-inositol-1-phosphate synthase: OCU_00630.
D-Ornithine <=> 5-Amino-2-oxopentanoic acid. D-Ornithine + H2O + Oxygen <=> 5-Amino-2-oxopentanoic acid + Ammonia + Hydrogen peroxide (R02457, EC 1.4.3.3). Catalysed by D-amino-acid oxidase: OCU_26140.
Glutathione <=> Cys-Gly. Glutathione + H2O <=> Cys-Gly + L-Glutamate (R00494, EC 3.4.19.13). Catalysed by gamma-glutamyltranspeptidase / glutathione hydrolase: OCU_06160.
Cys-Gly <=> Glycine + L-Cysteine. Cys-Gly + H2O <=> L-Cysteine + Glycine (R00899, EC 3.4.11.1, 3.4.11.2). Catalysed by leucyl aminopeptidase: OCU_22480; aminopeptidase N: OCU_17850.
Glutathione <=> (5-L-Glutamyl)-L-amino acid. Glutathione + L-Amino acid <=> Cys-Gly + (5-L-Glutamyl)-L-amino acid (R01262, EC 2.3.2.2). Catalysed by gamma-glutamyltranspeptidase / glutathione hydrolase: OCU_06160.
R-S-Glutathione <=> R-S-Cysteinylglycine. R-S-Glutathione + H2O <=> R-S-Cysteinylglycine + L-Glutamate (R03916, EC 2.3.2.2). Catalysed by gamma-glutamyltranspeptidase / glutathione hydrolase: OCU_06160.
R-S-Cysteinylglycine <=> S-Substituted L-cysteine. R-S-Cysteinylglycine + H2O <=> S-Substituted L-cysteine + Glycine (R04951, EC 3.4.11.1, 3.4.11.2). Catalysed by leucyl aminopeptidase: OCU_22480; aminopeptidase N: OCU_17850.
Glutathione disulfide <=> Glutathione. Hydrogen peroxide + 2 Glutathione <=> Glutathione disulfide + 2 H2O (R00274, EC 1.11.1.9). Catalysed by glutathione peroxidase: OCU_39670.
L-Fuculose 1-phosphate <=> Glycerone phosphate. L-Fuculose 1-phosphate <=> Glycerone phosphate + (S)-Lactaldehyde (R02262, EC 4.1.2.17). Catalysed by L-fuculose-phosphate aldolase: OCU_32770, OCU_43060.
L-Fucose <=> L-Fucono-1,5-lactone. L-Fucose + NAD+ <=> L-Fucono-1,5-lactone + NADH + H+ (R08926, EC 1.1.1.122). Catalysed by D-threo-aldose 1-dehydrogenase: OCU_10110.
Nitroalkane <=> Nitrite. Ethylnitronate + Oxygen + Reduced FMN <=> Acetaldehyde + Nitrite + FMN + H2O (R00025, EC 1.13.12.16). Catalysed by nitronate monooxygenase: OCU_26100, OCU_28090, OCU_33250, OCU_35050, OCU_49040.
Peptide <=> L-Proline. Peptide + H2O <=> L-Proline + Peptide (R00135, EC 3.4.11.5). Catalysed by proline iminopeptidase: OCU_07230.
L-Asparagine <=> L-Aspartate. L-Asparagine + H2O <=> L-Aspartate + Ammonia (R00485, EC 3.5.1.1). Catalysed by L-asparaginase: OCU_30700.
Nitrile <=> Ammonia. Nitrile + 2 H2O <=> Carboxylate + Ammonia (R00540, EC 3.5.5.1). Catalysed by nitrilase: OCU_40410.
L-Asparagine <=> L-Aspartate. ATP + L-Aspartate + L-Glutamine + H2O <=> AMP + Diphosphate + L-Asparagine + L-Glutamate (R00578, EC 6.3.5.4). Catalysed by asparagine synthase (glutamine-hydrolysing): OCU_22600, OCU_28760.
ITP <=> IMP. ITP + H2O <=> IMP + Diphosphate (R00720, EC 3.6.1.66). Catalysed by XTP/dITP diphosphohydrolase: OCU_16420; nucleoside triphosphate diphosphatase: OCU_10510.
ITP <=> IDP. ATP + IDP <=> ADP + ITP (R00722, EC 2.7.4.6). Catalysed by nucleoside-diphosphate kinase: OCU_18070.
Ethanol <=> Acetaldehyde. Ethanol + NADP+ <=> Acetaldehyde + NADPH + H+ (R00746, EC 1.1.1.2). Catalysed by alcohol dehydrogenase (NADP+): OCU_37450.
